Gut microbiome atlas model msp_1007: Reactions with no subsystem (part 1 of 3)
Organism: [Coprobacillus] sp. CAG:698 (metagenomic species pangenome msp_1007)
478 reactions.

1. Raffinose:raffinose alpha-D-galactosyltransferase, EC 2.4.1.166
   2 Melitose ⇌ Sucrose + 1F-alpha-D-Galactosylraffinose  (cytosol)

2. Triphosphate phosphohydrolase, EC 3.6.1.25, 3.6.1.1
   Phosphate + PPi → H2O + Triphosphate  (cytosol)

3. adenylate kinase (Inorganic triphosphate), EC 2.7.4.3
   AMP + H+ + Triphosphate ⇌ ADP + PPi  (cytosol)

4. S-Adenosyl-L-homocysteine aminohydrolase, EC 3.5.4.28
   NH3 + S-Inosyl-L-homocysteine → H2O + S-Adenosyl-homocysteine + H+  (cytosol)

5. uroporphyrinogen methyltransferase, EC 2.1.1.107
   2 S-Adenosyl-L-methionine + UroporphyrinogenIII ⇌ 2 S-Adenosyl-homocysteine + 4 H+ + Sirohydrochlorin  (cytosol)

6. S-adenosyl-L-methionine:dTDP-3-amino-3,4,6-trideoxy-D-glucoseN-methyltransferase (dTDP-D-desosamine-forming), EC 2.1.1.-
   2 S-Adenosyl-L-methionine + dTDP-3-amino-3,4,6-trideoxy-D-glucose ⇌ 2 S-Adenosyl-homocysteine + dTDP-alpha-D-desosamine  (cytosol)

7. sirohydrochlorin ferrochelatase
   Fe2+ + Sirohydrochlorin ⇌ 2 H+ + Siroheme  (cytosol)

8. Biomass_Bacteria
   54.613 H2O + 59.98 ATP + 0.001787 NAD + 4.5e-05 NADH + 0.000335 NADPH + 0.000112 NADP + 0.000168 CoA + 0.01128 NH3 + 0.000223 FAD + 0.000223 Pyridoxal phosphate + 0.000223 S-Adenosyl-L-methionine + 0.000279 Acetyl-CoA + 0.2557 L-Glutamate + 0.000223 Heme + 0.003008 Mn2+ + 0.5953 Glycine + 0.003008 Zn2+ + 0.4991 L-Alanine + 0.2091 GTP + 0.3334 L-Lysine + 0.2342 L-Aspartate + 0.000223 GSH + 0.00376 Sulfate + 0.2874 L-Arginine + 0.1298 CTP + 0.2557 L-Glutamine + 0.2097 L-Serine + 0.000223 TPP + 0.003008 Cu2+ + 0.1493 L-Methionine + 0.1401 UTP + 0.004512 Ca2+ + 0.05523 L-Tryptophan + 0.18 L-Phenylalanine + 0.134 L-Tyrosine + 3.1e-05 Malonyl-CoA + 9.8e-05 Succinyl-CoA + 0.08899 L-Cysteine + 0.000223 Tetrahydrofolate + 0.004512 Cl- + 0.4378 L-Leucine + 0.02481 dATP + 0.03327 Putrescine + 0.0921 L-Histidine + 0.000223 5-10-Methylenetetrahydrofolate + 0.2148 L-Proline + 0.2342 L-Asparagine + 0.003008 Co2+ + 0.4119 L-Valine + 0.2465 L-Threonine + 0.000223 10-Formyltetrahydrofolate + 0.000223 Chorismate + 0.000223 Riboflavin + 0.02561 dGTP + 0.007519 Mg + 0.006744 Spermidine + 0.2823 L-Isoleucine + 0.000223 5-Methyltetrahydrofolate + 0.02561 dCTP + 0.02481 TTP + 0.000223 Siroheme + 5.5e-05 Bactoprenyl diphosphate + 0.006767 Fe2+ + 0.006767 fe3 + 0.001345 two linked disacharide tripeptide murein units (uncrosslinked, middle of chain) + 0.000605 two disacharide linked murein units, tripeptide crosslinked tetrapeptide (A2pm->D-ala) (middle of chain) + 0.005381 two linked disacharide tetrapeptide murein units (uncrosslinked, middle of chain) + 0.005448 two disacharide linked murein units, tetrapeptide corsslinked tetrapeptide (A2pm->D-ala) (middle of chain) + 0.000673 three disacharide linked murein units (tetrapeptide crosslinked tetrapeptide (A2pm->D-ala) & tetrapeptide corsslinked tetrapeptide (A2pm->D-ala)) (middle of chain) → 59.81 ADP + 58.8062 Phosphate + 0.7498 PPi + 59.81 H+ + Biomass  (cytosol)

9. Acetamide amidohydrolase, EC 3.5.1.4
   H2O + Acetamide → NH3 + Acetate  (cytosol)

10. Acyl-CoA:acetate CoA-transferase, EC 2.8.3.8
   Acetate + Acyl-CoA ⇌ Acetyl-CoA + Alkanate  (cytosol)

11. Acetyl-CoA:maltose O-acetyltransferase, EC 2.3.1.79
   Acetyl-CoA + Maltose → CoA + Acetyl-maltose  (cytosol)

12. Acetyl-CoA:chloramphenicol O3-acetyltransferase, EC 2.3.1.28
   Acetyl-CoA + Chloramphenicol → CoA + Chloramphenicol 3-acetate  (cytosol)

13. Acyl-CoA:beta-D-galactoside 6-acetyltransferase, EC 2.3.1.18
   Acetyl-CoA + beta-D-Galactoside → CoA + 6-Acetyl-beta-D-galactoside  (cytosol)

14. Acetyl-CoA:carbon-dioxide ligase (ADP-forming), EC 6.4.1.2
   Acetyl-CoA + Carboxybiotin-carboxyl-carrier protein → Malonyl-CoA + Holo-[carboxylase]  (cytosol)

15. Acetyl-CoA:heparan-alpha-D-glucosaminide N-acetyltransferase, EC 2.3.1.78
   Acetyl-CoA + Heparan sulfate alpha-D-glucosaminide ⇌ CoA + Heparan sulfate N-acetyl-alpha-D-glucosaminide  (cytosol)

16. D-glucose O-acetyltransferase, EC 2.3.1.79
   Acetyl-CoA + D-Glucose → CoA + 6-Acetyl-D-glucose  (cytosol)

17. Acetyl-CoA:hexanoate-CoA transferase, EC 2.8.3.8
   Acetyl-CoA + Hexanoate ⇌ Acetate + Hexanoyl-CoA  (cytosol)

18. Spermidine acetyltransferase (N8), EC 2.3.1.57
   Acetyl-CoA + Spermidine → CoA + H+ + N8-Acetylspermidine  (cytosol)

19. Spermidine acetyltransferase (spermine), EC 2.3.1.57
   2 Acetyl-CoA + Spermine → 2 CoA + 2 H+ + N1,N12-Diacetylspermine  (cytosol)

20. Enoyl-CoA hydratase/aldolase
   H2O + 4-Coumaroyl-CoA ⇌ Acetyl-CoA + p-Hydroxybenzaldehyde  (cytosol)

21. 4-hydroxybenzoyl-CoA formation
   H2O + NAD + CoA + 4-Coumaroyl-CoA ⇌ NADH + Acetyl-CoA + H+ + 4-hydroxybenoyl-CoA  (cytosol)

22. acetyl-CoA:phosphinothricin N-acetyltransferase, EC 2.3.1.183
   Acetyl-CoA + Phosphinothricin ⇌ CoA + N-Acetylphinothricin  (cytosol)

23. 4-hydroxybenzoate formation
   H2O + 4-hydroxybenoyl-CoA ⇌ CoA + H+ + 4-Hydroxybenzoate  (cytosol)

24. 4-hydroxy-benzyl-alcohol dehydrogenase
   NAD + 4-Hydroxy-benzylalcohol ⇌ NADH + H+ + p-Hydroxybenzaldehyde  (cytosol)

25. D-Mannose-6-phosphate ketol-isomerase, EC 5.3.1.8
   D-mannose-6-phosphate ⇌ D-fructose-6-phosphate  (cytosol)

26. Pyrophosphate:D-fructose-6-phosphate 1-phosphotransferase, EC 2.7.1.90
   PPi + D-fructose-6-phosphate → Phosphate + H+ + D-fructose-1,6-bisphosphate  (cytosol)

27. CTP:D-fructose-6-phosphate 1-phosphotransferase, EC 2.7.1.11
   CTP + D-fructose-6-phosphate → CDP + D-fructose-1,6-bisphosphate  (cytosol)

28. CTP:pyruvate O2-phosphotransferase, EC 2.7.1.40
   Phosphoenolpyruvate + CDP → Pyruvate + CTP  (cytosol)

29. rxn05938, EC 1.2.7.1
   CoA + Pyruvate + Oxidizedferredoxin → CO2 + Acetyl-CoA + H+ + Reducedferredoxin  (cytosol)

30. Ferredoxin:NADP+ oxidoreductase, EC 1.18.1.2
   NADP + H+ + Reducedferredoxin ⇌ NADPH + Oxidizedferredoxin  (cytosol)

31. Reduced ferredoxin:H+ oxidoreductase, EC 1.12.7.2
   2 Oxidizedferredoxin + H2 → 2 H+ + 2 Reducedferredoxin  (cytosol)

32. 2-oxoglutarate synthase (rev), EC 1.2.7.3
   CO2 + H+ + Succinyl-CoA + Reducedferredoxin ⇌ CoA + 2-Oxoglutarate + Oxidizedferredoxin  (cytosol)

33. 4-Hydroxy-L-glutamate:2-oxoglutarate aminotransferase, EC 2.6.1.23, 2.6.1.1
   2-Oxoglutarate + 4-Hydroxy-L-glutamate ⇌ L-Glutamate + 4-Hydroxy-2-oxoglutarate  (cytosol)

34. Aromatic-amino-acid:2-oxoglutarate aminotransferase, EC 2.6.1.57
   L-Glutamate + Aromatic oxo acid → 2-Oxoglutarate + 3 H+ + Aromatic amino acid  (cytosol)

35. rxn11732, EC 1.1.1.95
   NADH + 2-Oxoglutarate + H+ → NAD + 2-Hydroxyglutarate  (cytosol)

36. 2-oxobutanoate:ferredoxin 2-oxidoreductase (CoA-propionylating), EC 1.2.7.1, 1.2.7.2
   CoA + 2-Oxobutyrate + Oxidizedferredoxin ⇌ CO2 + H+ + Propionyl-CoA + Reducedferredoxin  (cytosol)

37. PDH2, EC 1.2.7.1
   CoA + Pyruvate + FMN + H+ → CO2 + Acetyl-CoA + FMNH2  (cytosol)

38. TMDSf, EC 2.1.1.45
   5-10-Methylenetetrahydrofolate + dUMP + FMNH2 ⇌ FMN + Tetrahydrofolate + dTMP  (cytosol)

39. 5,6,7,8-Tetrahydrofolate:NAD+ oxidoreductase, EC 1.5.1.3
   NAD + Tetrahydrofolate → NADH + 3 H+ + Folate  (cytosol)

40. 5,6,7,8-Tetrahydrofolate:NADP+ oxidoreductase, EC 1.5.1.3
   NADP + Tetrahydrofolate → NADPH + 3 H+ + Folate  (cytosol)

41. glycine-cleavage system (lipoamide) irreversible, mitochondrial, EC 2.1.2.10
   Tetrahydrofolate + S-aminomethyldihydrolipoamide ⇌ NH3 + 5-10-Methylenetetrahydrofolate + Dihydrolipoamide  (cytosol)

42. 5-Methyltetrahyfrofolate:(acceptor) oxidoreductase, EC 1.5.1.20, 1.7.99.5
   5-10-Methylenetetrahydrofolate + FADH2 ⇌ FAD + 5-Methyltetrahydrofolate  (cytosol)

43. 5,10-Methylenetetrahydrofolate:tRNA-UpsiC, EC 2.1.1.74
   5-10-Methylenetetrahydrofolate + FADH2 + tRNA UpsiC → FAD + Tetrahydrofolate + tRNA TpsiC  (cytosol)

44. Dihydrolipoamide:NAD+ oxidoreductase, EC 1.8.1.4
   NAD + Dihydrolipoamide ⇌ NADH + H+ + Lipoamide  (cytosol)

45. glycine-cleavage complex (lipoamide), mitochondrial, EC 1.4.4.2
   Glycine + H+ + Lipoamide ⇌ CO2 + S-aminomethyldihydrolipoamide  (cytosol)

46. Hypothetical enzyme
   H2O + Pyruvate + Glyceraldehyde3-phosphate → Phosphate + CO2 + 1-Deoxy-D-xylulose  (cytosol)

47. thiazole synthesis from xylulose
   L-Tyrosine + L-Cysteine + 1-Deoxy-D-xylulose → H2O + CO2 + NH3 + Pyruvate + 2 H+ + 4-Methyl-5--2-hydroxyethyl-thiazole + 4-Hydroxy-benzylalcohol  (cytosol)

48. rxn90004, EC 2.7.1.40
   Pyruvate + dCTP ⇌ Phosphoenolpyruvate + dCDP  (cytosol)

49. UTP:pyruvate O2-phosphotransferase, EC 2.7.1.40
   UDP + Phosphoenolpyruvate → Pyruvate + UTP  (cytosol)

50. rxn90005, EC 2.7.1.40
   Pyruvate + TTP ⇌ Phosphoenolpyruvate + dTDP  (cytosol)

51. ITP:pyruvate O2-phosphotransferase, EC 2.7.1.40
   Phosphoenolpyruvate + IDP → Pyruvate + ITP  (cytosol)

52. ITP:D-fructose-6-phosphate 1-phosphotransferase, EC 2.7.1.11
   ITP + D-fructose-6-phosphate → IDP + D-fructose-1,6-bisphosphate  (cytosol)

53. adentylate kinase (ITP), EC 2.7.4.3
   AMP + ITP ⇌ ADP + IDP  (cytosol)

54. ITP:Sedoheptulose 7-phosphate 1-phosphotransferase, EC 2.7.1.11
   ITP + Sedoheptulose7-phosphate → IDP + Sedoheptulose 1,7-bisphosphate  (cytosol)

55. UTP:D-fructose-6-phosphate 1-phosphotransferase, EC 2.7.1.11
   UTP + D-fructose-6-phosphate → UDP + D-fructose-1,6-bisphosphate  (cytosol)

56. UTP:Sedoheptulose 7-phosphate 1-phosphotransferase, EC 2.7.1.11
   UTP + Sedoheptulose7-phosphate → UDP + Sedoheptulose 1,7-bisphosphate  (cytosol)

57. UDP-N-acetylglucosamine diphosphorylase, EC 2.7.7.23
   UTP + N-Acetyl-D-glucosamine1-phosphate ⇌ PPi + UDP-N-acetyl-D-galactosamine  (cytosol)

58. UDP-N-acetyl-D-galactosamine:D-glucuronyl-N-acetyl-1,3-beta-D-, EC 2.4.1.175
   UDP-N-acetyl-D-galactosamine + D-Glucuronyl-N-acetyl-1,3-beta-D-galactosaminylproteoglycan ⇌ UDP + N-Acetyl-beta-D-galactosaminyl-1,4-beta-D-glucuronyl-N-acetyl-1,3- beta-D-galactosaminylproteoglycan  (cytosol)

59. UDP-N-acetyl-D-galactosamine pyrophosphohydrolase (periplasm), EC 3.6.1.45
   H2O + UDP-N-acetyl-D-galactosamine → UMP + N-Acetyl-D-galactosamine 1-phosphate  (cytosol)

60. UDPMurAc(oyl-L-Ala-D-gamma-Glu-L-Lys-D-Ala-D-Ala):undecaprenyl-, EC 2.7.8.13
   Undecaprenylphosphate + UDP-N-acetylmuramoyl-L-alanyl-D-glutamyl-L-lysyl-D-alanyl-D-alanine ⇌ UMP + N-acetylmuramoyl-L-alanyl-D-glutamyl-L-lysyl-D-alanyl-D-alanine-diphosphoundecaprenol  (cytosol)

61. UDP-N-acetylglucosamine-N-acetylmuramyl-(pentapeptide)pyrophosphoryl-undecaprenol N-acetylglucosamine transferase, EC 2.4.1.227
   UDP-N-acetylglucosamine + N-acetylmuramoyl-L-alanyl-D-glutamyl-L-lysyl-D-alanyl-D-alanine-diphosphoundecaprenol ⇌ UDP + Undecaprenyl-diphospho-N-acetylmuramoyl-(N-acetylglucosamine)-L-alanyl-D-glutamyl-L-lysyl-D-alanyl-D-alanine  (cytosol)

62. Undecaprenyl-diphospho-N-acetylmuramoyl-(N-acetylglucosamine)-, EC 6.3.1.2
   ATP + NH3 + Undecaprenyl-diphospho-N-acetylmuramoyl-(N-acetylglucosamine)-L-alanyl-D-glutamyl-L-lysyl-D-alanyl-D-alanine → ADP + Phosphate + H+ + Undecaprenyl-diphospho-N-acetylmuramoyl-(N-acetylglucosamine)-L-alanyl-D-glutaminyl-L-lysyl-D-alanyl-D-alanine  (cytosol)

63. CTP:Sedoheptulose 7-phosphate 1-phosphotransferase, EC 2.7.1.11
   CTP + Sedoheptulose7-phosphate → CDP + Sedoheptulose 1,7-bisphosphate  (cytosol)

64. CDP-diacylglycerol synthetase (n-C12:0), EC 2.7.7.41
   CTP + 1,2-didodecanoyl-sn-glycerol 3-phosphate ⇌ PPi + CDP-1,2-didodecanoylglycerol  (cytosol)

65. Phosphatidylglycerol synthase (n-C12:0), EC 2.7.8.5
   Glycerol-3-phosphate + CDP-1,2-didodecanoylglycerol ⇌ CMP + Phosphatidylglycerophosphate didodecanoyl  (cytosol)

66. phosphatidylglycerol phosphate phosphatase (n-C14:0), EC 3.1.3.27
   H2O + Phosphatidylglycerophosphate didodecanoyl → Phosphate + H+ + Phosphatidylglycerol didodecanoyl  (cytosol)

67. Phospholipase A1 (phosphatidylglycerol, n-C12:0) (periplasm), EC 3.1.1.32
   H2O + Phosphatidylglycerol didodecanoyl → H+ + ddca + 2-Acyl-sn-glycero-3-phosphoglycerol dodecanoyl  (cytosol)

68. fatty-acid-CoA ligase (dodecanoate transport via vectoral Co-A coupling), EC 6.2.1.3
   ATP + CoA + H+ + ddca → PPi + AMP + Lauroyl-CoA  (cytosol)

69. Lysophospholipase L2 (2-acylglycerophosphoglycerol, n-C12:0), EC 3.1.1.5
   H2O + 2-Acyl-sn-glycero-3-phosphoglycerol dodecanoyl → H+ + ddca + Glycerophosphoglycerol  (cytosol)

70. Glycerophosphodiester phosphodiesterase (Glycerophosphoglycerol), EC 3.1.4.46
   H2O + Glycerophosphoglycerol → Glycerol-3-phosphate + Glycerol  (cytosol)

71. G3POA_BS, EC 2.3.1.15
   Glycerol-3-phosphate + 0.1 Palmitoyl-CoA + 0.03 strcoa + 0.03 Myristoyl-CoA + 0.07 fa11coa + 0.17 fa12coa + 0.01 fa1coa + 0.2 fa3coa + 0.34 fa4coa + 0.05 fa6coa ⇌ CoA + 0.01 1ag3p_BS  (cytosol)

72. glycerol-3-phosphate O-acyltransferase, EC 2.3.1.15
   Glycerol-3-phosphate + 0.1 Palmitoyl-CoA + 0.03 strcoa + 0.03 Myristoyl-CoA + 0.07 Iso-C17:0 CoA + 0.17 Anteiso-C17:0 CoA + 0.01 Iso-C14:0 CoA + 0.2 Iso-C15:0 CoA + 0.34 Anteiso-C15:0 CoA + 0.05 Iso-C16:0 CoA ⇌ CoA + 0.01 1ag3p_BS  (cytosol)

73. glycerol-3-phosphate acyltransferase (C12:0), EC 2.3.1.15
   Glycerol-3-phosphate + Dodecanoyl-ACP → ACP + 1-dodecanoyl-sn-glycerol 3-phosphate  (cytosol)

74. tetradecanoyl-ACP:[acyl-carrier-protein] transferase, EC 2.3.1.1
   CoA + Myristoyl-ACP ⇌ Myristoyl-CoA + ACP  (cytosol)

75. myristoyl-glycerol-3-phosphate O-acyltransferase, EC 2.3.1.15
   Glycerol-3-phosphate + Myristoyl-CoA → CoA + 1-tetradecanoyl-sn-glycerol 3-phosphate  (cytosol)

76. 1-tetradecanoyl-sn-glycerol 3-phosphate O-acyltransferase (n-C14:0), EC 2.3.1.51
   Myristoyl-ACP + 1-tetradecanoyl-sn-glycerol 3-phosphate → ACP + 1,2-ditetradecanoyl-sn-glycerol 3-phosphate  (cytosol)

77. 1-tetradec-7-enoyl-sn-glycerol 3-phosphate O-acyltransferase (n-C14:1), EC 2.3.1.51
   Tetradecenoyl-ACP + 1-tetradec-7-enoyl-sn-glycerol 3-phosphate ⇌ ACP + 1,2-ditetradec-7-enoyl-sn-glycerol 3-phosphate  (cytosol)

78. 1-octadec-7-enoyl-sn-glycerol 3-phosphate O-acyltransferase (n-C18:1), EC 2.3.1.51
   Octadecenoyl-ACP + 1-octadec-11-enoyl-sn-glycerol 3-phosphate ⇌ ACP + 1,2-dioctadec-11-enoyl-sn-glycerol 3-phosphate  (cytosol)

79. glycerol-3-phosphate acyltransferase (C14:1), EC 2.3.1.15
   Glycerol-3-phosphate + Tetradecenoyl-ACP ⇌ ACP + 1-tetradec-7-enoyl-sn-glycerol 3-phosphate  (cytosol)

80. glycerol-3-phosphate acyltransferase (C18:1), EC 2.3.1.15
   Glycerol-3-phosphate + Octadecenoyl-ACP ⇌ ACP + 1-octadec-11-enoyl-sn-glycerol 3-phosphate  (cytosol)

81. Lysophospholipase L1 (2-acylglycerophosphotidate, n-C18:1) (periplasm), EC 3.1.1.5
   H2O + 1-octadec-11-enoyl-sn-glycerol 3-phosphate → H+ + Glycerol-3-phosphate + octadecenoate  (cytosol)

82. glycerol-3-phosphate acyltransferase (C14:0), EC 2.3.1.15
   Glycerol-3-phosphate + Myristoyl-ACP → ACP + 1-tetradecanoyl-sn-glycerol 3-phosphate  (cytosol)

83. Lysophospholipase L1 (2-acylglycerophosphotidate, n-C14:0) (periplasm), EC 3.1.1.5
   H2O + 1-tetradecanoyl-sn-glycerol 3-phosphate → H+ + Glycerol-3-phosphate + Myristic acid  (cytosol)

84. glycerol-3-phosphate acyltransferase (C16:0), EC 2.3.1.15
   Glycerol-3-phosphate + Palmitoyl-ACP → ACP + 1-hexadecanoyl-sn-glycerol 3-phosphate  (cytosol)

85. 1-hexadecanoyl-sn-glycerol 3-phosphate O-acyltransferase (n-C16:0), EC 2.3.1.51
   Palmitoyl-ACP + 1-hexadecanoyl-sn-glycerol 3-phosphate → ACP + 1,2-dihexadecanoyl-sn-glycerol 3-phosphate  (cytosol)

86. CDP-diacylglycerol synthetase (n-C16:0), EC 2.7.7.41
   CTP + 1,2-dihexadecanoyl-sn-glycerol 3-phosphate ⇌ PPi + CDP-1,2-dihexadecanoylglycerol  (cytosol)

87. Phosphatidylglycerol synthase (n-C16:0), EC 2.7.8.5
   Glycerol-3-phosphate + CDP-1,2-dihexadecanoylglycerol → CMP + Phosphatidylglycerophosphate dihexadecanoyl  (cytosol)

88. phosphatidylglycerol phosphate phosphatase (n-C16:0), EC 3.1.3.27
   H2O + Phosphatidylglycerophosphate dihexadecanoyl → Phosphate + H+ + Phosphatidylglycerol dihexadecanoyl  (cytosol)

89. Phospholipase A1 (phosphatidylglycerol, n-C16:0) (periplasm), EC 3.1.1.32
   H2O + Phosphatidylglycerol dihexadecanoyl → H+ + Palmitate + 2-Acyl-sn-glycero-3-phosphoglycerol hexadecanoyl  (cytosol)

90. Lysophospholipase L2 (2-acylglycerophosphoglycerol, n-C16:0), EC 3.1.1.5
   H2O + 2-Acyl-sn-glycero-3-phosphoglycerol hexadecanoyl → H+ + Palmitate + Glycerophosphoglycerol  (cytosol)

91. Phospholipase A2 (phosphatidylglycerol, n-C16:0) (periplasm), EC 3.1.1.4
   H2O + Phosphatidylglycerol dihexadecanoyl → H+ + Palmitate + 1-Acyl-sn-glycero-3-phosphoglycerol hexadecanoyl  (cytosol)

92. Lysophospholipase L1 (2-acylglycerophosphoglycerol, n-C16:0) (periplasm), EC 3.1.1.5
   H2O + 1-Acyl-sn-glycero-3-phosphoglycerol hexadecanoyl → H+ + Palmitate + Glycerophosphoglycerol  (cytosol)

93. Phosphatidate phosphatase (n-C16:0), EC 3.1.3.4
   H2O + 1,2-dihexadecanoyl-sn-glycerol 3-phosphate → Phosphate + H+ + 1,2-Diacyl-sn-glycerol dihexadecanoyl  (cytosol)

94. diacylglycerol kinase (n-C16:0), EC 2.7.1.107
   ATP + 1,2-Diacyl-sn-glycerol dihexadecanoyl → ADP + 1,2-dihexadecanoyl-sn-glycerol 3-phosphate  (cytosol)

95. Phospholipase A1 (phosphatidate, n-C16:0) (periplasm), EC 3.1.1.32
   H2O + 1,2-dihexadecanoyl-sn-glycerol 3-phosphate → H+ + Palmitate + 2-hexadecanoyl-sn-glycerol 3-phosphate  (cytosol)

96. Lysophospholipase L2 (2-acylglycerophosphotidate, n-C16:0), EC 3.1.1.5
   H2O + 2-hexadecanoyl-sn-glycerol 3-phosphate → H+ + Glycerol-3-phosphate + Palmitate  (cytosol)

97. glycerol-3-phosphate acyltransferase (C16:1), EC 2.3.1.15
   Glycerol-3-phosphate + Hexadecenoyl-ACP → ACP + 1-hexadec-9-enoyl-sn-glycerol 3-phosphate  (cytosol)

98. 1-hexadec-7-enoyl-sn-glycerol 3-phosphate O-acyltransferase (n-C16:1), EC 2.3.1.51
   Hexadecenoyl-ACP + 1-hexadec-9-enoyl-sn-glycerol 3-phosphate → ACP + 1,2-dihexadec-9-enoyl-sn-glycerol 3-phosphate  (cytosol)

99. CDP-diacylglycerol synthetase (n-C16:1), EC 2.7.7.41
   CTP + 1,2-dihexadec-9-enoyl-sn-glycerol 3-phosphate ⇌ PPi + CDP-1,2-dihexadec-9-enoylglycerol  (cytosol)

100. Phosphatidylglycerol synthase (n-C16:1), EC 2.7.8.5
   Glycerol-3-phosphate + CDP-1,2-dihexadec-9-enoylglycerol ⇌ CMP + Phosphatidylglycerophosphate dihexadec-9-enoyl  (cytosol)

101. phosphatidylglycerol phosphate phosphatase (n-C16:1), EC 3.1.3.27
   H2O + Phosphatidylglycerophosphate dihexadec-9-enoyl → Phosphate + H+ + Phosphatidylglycerol dihexadec-9-enoyl  (cytosol)

102. Phospholipase A1 (phosphatidylglycerol, n-C16:1) (periplasm), EC 3.1.1.32
   H2O + Phosphatidylglycerol dihexadec-9-enoyl → H+ + hexadecenoate + 2-Acyl-sn-glycero-3-phosphoglycerol hexadec-9-enoyl  (cytosol)

103. fatty-acid-CoA ligase (hexadecenoate transport via vectoral Co-A coupling), EC 6.2.1.3
   ATP + CoA + H+ + hexadecenoate → PPi + AMP + Hexadecenoyl-CoA  (cytosol)

104. Lysophospholipase L2 (2-acylglycerophosphoglycerol, n-C16:1), EC 3.1.1.5
   H2O + 2-Acyl-sn-glycero-3-phosphoglycerol hexadec-9-enoyl → H+ + Glycerophosphoglycerol + hexadecenoate  (cytosol)

105. Phospholipase A2 (phosphatidylglycerol, n-C16:1) (periplasm), EC 3.1.1.4
   H2O + Phosphatidylglycerol dihexadec-9-enoyl → H+ + hexadecenoate + 1-Acyl-sn-glycero-3-phosphoglycerol hexadec-9-enoyl  (cytosol)

106. Lysophospholipase L1 (2-acylglycerophosphoglycerol, n-C16:1) (periplasm), EC 3.1.1.5
   H2O + 1-Acyl-sn-glycero-3-phosphoglycerol hexadec-9-enoyl → H+ + Glycerophosphoglycerol + hexadecenoate  (cytosol)

107. Phosphatidate phosphatase (n-C16:1), EC 3.1.3.4
   H2O + 1,2-dihexadec-9-enoyl-sn-glycerol 3-phosphate → Phosphate + H+ + 1,2-Diacyl-sn-glycerol dihexadec-9-enoyl  (cytosol)

108. diacylglycerol kinase (n-C16:1), EC 2.7.1.107
   ATP + 1,2-Diacyl-sn-glycerol dihexadec-9-enoyl → ADP + 1,2-dihexadec-9-enoyl-sn-glycerol 3-phosphate  (cytosol)

109. Phospholipase A1 (phosphatidate, n-C16:1) (periplasm), EC 3.1.1.32
   H2O + 1,2-dihexadec-9-enoyl-sn-glycerol 3-phosphate → H+ + hexadecenoate + 2-hexadec-9-enoyl-sn-glycerol 3-phosphate  (cytosol)

110. Lysophospholipase L2 (2-acylglycerophosphotidate, n-C16:1), EC 3.1.1.5
   H2O + 2-hexadec-9-enoyl-sn-glycerol 3-phosphate → H+ + Glycerol-3-phosphate + hexadecenoate  (cytosol)

111. glycerol-3-phosphate acyltransferase (C18:0), EC 2.3.1.15
   Glycerol-3-phosphate + Octadecanoyl-ACP → ACP + 1-octadecanoyl-sn-glycerol 3-phosphate  (cytosol)

112. 1-octadecanoyl-sn-glycerol 3-phosphate O-acyltransferase (n-C18:0), EC 2.3.1.51
   Octadecanoyl-ACP + 1-octadecanoyl-sn-glycerol 3-phosphate → ACP + 1,2-dioctadecanoyl-sn-glycerol 3-phosphate  (cytosol)

113. CDP-diacylglycerol synthetase (n-C18:0), EC 2.7.7.41
   CTP + 1,2-dioctadecanoyl-sn-glycerol 3-phosphate ⇌ PPi + CDP-1,2-dioctadecanoylglycerol  (cytosol)

114. Phosphatidylglycerol synthase (n-C18:0), EC 2.7.8.5
   Glycerol-3-phosphate + CDP-1,2-dioctadecanoylglycerol ⇌ CMP + Phosphatidylglycerophosphate dioctadecanoyl  (cytosol)

115. phosphatidylglycerol phosphate phosphatase (n-C18:0), EC 3.1.3.27
   H2O + Phosphatidylglycerophosphate dioctadecanoyl → Phosphate + H+ + Phosphatidylglycerol dioctadecanoyl  (cytosol)

116. Phospholipase A1 (phosphatidylglycerol, n-C18:0) (periplasm), EC 3.1.1.32
   H2O + Phosphatidylglycerol dioctadecanoyl → H+ + ocdca + 2-Acyl-sn-glycero-3-phosphoglycerol octadecanoyl  (cytosol)

117. fatty-acid-CoA ligase (octadecanoate transport via vectoral Co-A coupling), EC 6.2.1.3
   ATP + CoA + H+ + ocdca → PPi + AMP + strcoa  (cytosol)

118. stearoyl-1-acylglycerol-3-phosphate O-acyltransferase, EC 2.3.1.51
   strcoa + 1-octadecanoyl-sn-glycerol 3-phosphate → CoA + 1,2-dioctadecanoyl-sn-glycerol 3-phosphate  (cytosol)

119. Phosphatidate phosphatase (n-C18:0), EC 3.1.3.4
   H2O + 1,2-dioctadecanoyl-sn-glycerol 3-phosphate → Phosphate + H+ + 1,2-Diacyl-sn-glycerol dioctadecanoyl  (cytosol)

120. diacylglycerol kinase (n-C18:0), EC 2.7.1.107
   ATP + 1,2-Diacyl-sn-glycerol dioctadecanoyl → ADP + 1,2-dioctadecanoyl-sn-glycerol 3-phosphate  (cytosol)

121. Phospholipase A1 (phosphatidate, n-C18:0) (periplasm), EC 3.1.1.32
   H2O + 1,2-dioctadecanoyl-sn-glycerol 3-phosphate → H+ + ocdca + 2-octadecanoyl-sn-glycerol 3-phosphate  (cytosol)

122. Phospholipase A2 (phosphatidylethanolamine, n-C18:0) (periplasm), EC 3.1.1.4
   H2O + phosphatidylethanolamine dioctadecanoyl ⇌ 3 H+ + ocdca + L-2-Lysophosphatidylethanolamine  (cytosol)

123. Lysophospholipase L1 (2-acylglycerophosphoethanolamine, n-C18:0) (periplasm), EC 3.1.1.5
   H2O + H+ + L-2-Lysophosphatidylethanolamine → Glycerophosphoethanolamine + ocdca  (cytosol)

124. Lysophospholipase L1 (2-acylglycerophosphoethanolamine, n-C18:1) (periplasm), EC 3.1.1.5
   H2O + L-2-Lysophosphatidylethanolamine → H+ + Glycerophosphoethanolamine + octadecenoate  (cytosol)

125. fatty-acid-CoA ligase (octadecenoate transport via vectoral Co-A coupling), EC 6.2.1.3
   ATP + CoA + H+ + octadecenoate → PPi + AMP + Octadecenoyl-CoA  (cytosol)

126. Lysophospholipase L2 (2-acylglycerophosphotidate, n-C18:0), EC 3.1.1.5
   H2O + 2-octadecanoyl-sn-glycerol 3-phosphate → H+ + Glycerol-3-phosphate + ocdca  (cytosol)

127. Phosphatidylglycerol synthase (n-C14:0), EC 2.7.8.5
   Glycerol-3-phosphate + CDP-1,2-ditetradecanoylglycerol ⇌ CMP + Phosphatidylglycerophosphate ditetradecanoyl  (cytosol)

128. phosphatidylglycerol phosphate phosphatase (n-C14:0), EC 3.1.3.27
   H2O + Phosphatidylglycerophosphate ditetradecanoyl → Phosphate + H+ + Phosphatidylglycerol ditetradecanoyl  (cytosol)

129. Phospholipase A1 (phosphatidylglycerol, n-C14:0) (periplasm), EC 3.1.1.32
   H2O + Phosphatidylglycerol ditetradecanoyl → H+ + Myristic acid + 2-Acyl-sn-glycero-3-phosphoglycerol tetradecanoyl  (cytosol)

130. Lysophospholipase L2 (2-acylglycerophosphoglycerol, n-C14:0), EC 3.1.1.5
   H2O + 2-Acyl-sn-glycero-3-phosphoglycerol tetradecanoyl → H+ + Glycerophosphoglycerol + Myristic acid  (cytosol)

131. Phospholipase A2 (phosphatidylglycerol, n-C14:0) (periplasm), EC 3.1.1.4
   H2O + Phosphatidylglycerol ditetradecanoyl → H+ + Myristic acid + 1-Acyl-sn-glycero-3-phosphoglycerol tetradecanoyl  (cytosol)

132. Lysophospholipase L1 (2-acylglycerophosphoglycerol, n-C14:0) (periplasm), EC 3.1.1.5
   H2O + 1-Acyl-sn-glycero-3-phosphoglycerol tetradecanoyl → H+ + Glycerophosphoglycerol + Myristic acid  (cytosol)

133. Phosphatidylglycerol synthase (n-C14:1), EC 2.7.8.5
   Glycerol-3-phosphate + CDP-1,2-ditetradec-7-enoylglycerol ⇌ CMP + Phosphatidylglycerophosphate ditetradec-7-enoyl  (cytosol)

134. phosphatidylglycerol phosphate phosphatase (n-C14:1), EC 3.1.3.27
   H2O + Phosphatidylglycerophosphate ditetradec-7-enoyl → Phosphate + H+ + Phosphatidylglycerol ditetradec-7-enoyl  (cytosol)

135. Phospholipase A1 (phosphatidylglycerol, n-C14:1) (periplasm), EC 3.1.1.32
   H2O + Phosphatidylglycerol ditetradec-7-enoyl → H+ + tetradecenoate + 2-Acyl-sn-glycero-3-phosphoglycerol tetradec-7-enoyl  (cytosol)

136. fatty-acid-CoA ligase (tetradecenoate transport via vectoral Co-A coupling), EC 6.2.1.3
   ATP + CoA + H+ + tetradecenoate → PPi + AMP + Tetradecenoyl-CoA  (cytosol)

137. Lysophospholipase L2 (2-acylglycerophosphoglycerol, n-C14:1), EC 3.1.1.5
   H2O + 2-Acyl-sn-glycero-3-phosphoglycerol tetradec-7-enoyl → H+ + Glycerophosphoglycerol + tetradecenoate  (cytosol)

138. Phospholipase A2 (phosphatidylglycerol, n-C14:1) (periplasm), EC 3.1.1.4
   H2O + Phosphatidylglycerol ditetradec-7-enoyl → H+ + tetradecenoate + 1-Acyl-sn-glycero-3-phosphoglycerol tetradec-7-enoyl  (cytosol)

139. Lysophospholipase L1 (2-acylglycerophosphoglycerol, n-C14:1) (periplasm), EC 3.1.1.5
   H2O + 1-Acyl-sn-glycero-3-phosphoglycerol tetradec-7-enoyl → H+ + Glycerophosphoglycerol + tetradecenoate  (cytosol)

140. Phosphatidylglycerol synthase (n-C18:1), EC 2.7.8.5
   Glycerol-3-phosphate + CDP-1,2-dioctadec-11-enoylglycerol ⇌ CMP + Phosphatidylglycerophosphate dioctadec-11-enoyl  (cytosol)

141. phosphatidylglycerol phosphate phosphatase (n-C18:1), EC 3.1.3.27
   H2O + Phosphatidylglycerophosphate dioctadec-11-enoyl → Phosphate + H+ + Phosphatidylglycerol dioctadec-11-enoyl  (cytosol)

142. Phospholipase A1 (phosphatidylglycerol, n-C18:1) (periplasm), EC 3.1.1.32
   H2O + Phosphatidylglycerol dioctadec-11-enoyl → H+ + octadecenoate + 2-Acyl-sn-glycero-3-phosphoglycerol octadec-11-enoyl  (cytosol)

143. Lysophospholipase L2 (2-acylglycerophosphoglycerol, n-C18:1), EC 3.1.1.5
   H2O + 2-Acyl-sn-glycero-3-phosphoglycerol octadec-11-enoyl → H+ + Glycerophosphoglycerol + octadecenoate  (cytosol)

144. Phospholipase A2 (phosphatidylglycerol, n-C18:1) (periplasm), EC 3.1.1.4
   H2O + Phosphatidylglycerol dioctadec-11-enoyl → H+ + octadecenoate + 1-Acyl-sn-glycero-3-phosphoglycerol octadec-11-enoyl  (cytosol)

145. Lysophospholipase L1 (2-acylglycerophosphoglycerol, n-C18:1) (periplasm), EC 3.1.1.5
   H2O + 1-Acyl-sn-glycero-3-phosphoglycerol octadec-11-enoyl → H+ + Glycerophosphoglycerol + octadecenoate  (cytosol)

146. palmitoyl-glycerol-3-phosphate O-acyltransferase, EC 2.3.1.15
   Glycerol-3-phosphate + Palmitoyl-CoA → CoA + 1-hexadecanoyl-sn-glycerol 3-phosphate  (cytosol)

147. Lysophospholipase L1 (2-acylglycerophosphotidate, n-C16:0) (periplasm), EC 3.1.1.5
   H2O + 1-hexadecanoyl-sn-glycerol 3-phosphate → H+ + Glycerol-3-phosphate + Palmitate  (cytosol)

148. isoheptadecanoyl-glycerol-3-phosphate O-acyltransferase, EC 2.3.1.15
   Glycerol-3-phosphate + fa11coa → CoA + 1-isoheptadecanoyl-sn-glycerol 3-phosphate  (cytosol)

149. isoheptadecanoyl-1-acylglycerol-3-phosphate O-acyltransferase, EC 2.3.1.51
   fa11coa + 1-isoheptadecanoyl-sn-glycerol 3-phosphate → CoA + 1,2-diisoheptadecanoyl-sn-glycerol 3-phosphate  (cytosol)